Transport, Outer Membrane Porin in an organism or community that the file does not name
Subsystem of GCF_017751225.1 (allons42/eBiota), a genome-scale metabolic model of an organism or community that the file does not name. It holds 102 reactions and 3 genes.
The model file names no subsystems; reactions are grouped by the subsystem or pathway that their identifiers have in BiGG, VMH, KEGG or MetaCyc, so a group may be only a fragment of its pathway.

1. 23cAMP transport via diffusion (extracellular to periplasm)
   2',3'-Cyclic AMP [extracellular space] ⇌ 2',3'-Cyclic AMP [periplasm]

2. 23cCMP transport via diffusion (extracellular to periplasm)
   2',3'-Cyclic CMP [extracellular space] ⇌ 2',3'-Cyclic CMP [periplasm]

3. 23cGMP transport via diffusion (extracellular to periplasm)
   2',3'-Cyclic GMP [extracellular space] ⇌ 2',3'-Cyclic GMP [periplasm]

4. 23cUMP transport via diffusion (extracellular to periplasm)
   2',3'-Cyclic UMP [extracellular space] ⇌ 2',3'-Cyclic UMP [periplasm]

5. 2,3-diaminopropionate transport via diffusion
   2,3-diaminopropionate [extracellular space] ⇌ 2,3-diaminopropionate [periplasm]

6. 3 hydroxyphenylacetic acid transport via diffusion extracellular to periplasm
   3 Hydroxyphenylacetic acid [extracellular space] ⇌ 3 Hydroxyphenylacetic acid [periplasm]
   Genes: WP_020063905.1

7. 4-hydroxy-benzyl alcohol transport via diffusion (extracellular to periplasm)
   4-Hydroxy-benzyl alcohol [extracellular space] ⇌ 4-Hydroxy-benzyl alcohol [periplasm]
   Genes: WP_012669759.1 or WP_209283458.1

8. N-Acetyl-D-glucosamine transport via diffusion (extracellular to periplasm)
   N-Acetyl-D-glucosamine [extracellular space] ⇌ N-Acetyl-D-glucosamine [periplasm]

9. N-acetyl-D-mannosamine transport via diffusion (extracellular to periplasm)
   N-Acetyl-D-mannosamine [extracellular space] ⇌ N-Acetyl-D-mannosamine [periplasm]

10. Acetate transport via diffusion (extracellular to periplasm)
   Acetate [extracellular space] ⇌ Acetate [periplasm]
   Genes: WP_012669759.1 or WP_209283458.1

11. Adenine transport via diffusion (extracellular to periplasm)
   Adenine [extracellular space] ⇌ Adenine [periplasm]

12. Agmatine transport via diffusion (extracellular to periplasm)
   Agmatine [extracellular space] ⇌ Agmatine [periplasm]

13. D-alanyl-D-alanine (DalaDala) transport via diffusion (extracellular to periplasm)
   D-Alanyl-D-alanine [extracellular space] ⇌ D-Alanyl-D-alanine [periplasm]

14. L-alanine transport via diffusion (extracellular to periplasm)
   L-Alanine [extracellular space] ⇌ L-Alanine [periplasm]

15. GlcNAc-anhMurNAc transport via diffusion (extracellular to periplasm)
   N-Acetyl-D-glucosamine(anhydrous)N-Acetylmuramic acid [extracellular space] ⇌ N-Acetyl-D-glucosamine(anhydrous)N-Acetylmuramic acid [periplasm]

16. Arbutin transport via diffusion (extracellular to periplasm)
   Arbutin [extracellular space] → Arbutin [periplasm]

17. L-arginine transport via diffusion (extracellular to periplasm)
   L-Arginine [extracellular space] ⇌ L-Arginine [periplasm]

18. Arsenite transport via diffusion (extracellular to periplasm)
   Arsenite [extracellular space] ⇌ Arsenite [periplasm]

19. L-aspartate transport via diffusion (extracellular to periplasm)
   L-Aspartate [extracellular space] ⇌ L-Aspartate [periplasm]

20. Butanesulfonate transport via diffusion (extracellular to periplasm)
   Butanesulfonate [extracellular space] ⇌ Butanesulfonate [periplasm]
   Genes: WP_012669759.1 or WP_209283458.1

21. Butyrate transport via diffusion (extracellular to periplasm)
   Butyrate (n-C4:0) [extracellular space] ⇌ Butyrate (n-C4:0) [periplasm]
   Genes: WP_012669759.1 or WP_209283458.1

22. Calcium (Ca+2) transport via diffusion (extracellular to periplasm), EC 3.6.3.8
   Calcium [extracellular space] ⇌ Calcium [periplasm]
   Genes: WP_012669759.1 or WP_209283458.1

23. Cadmium (Cd+2) transport via diffusion (extracellular to periplasm)
   Cadmium [extracellular space] ⇌ Cadmium [periplasm]
   Genes: WP_012669759.1 or WP_209283458.1

24. Chitobiose transport via diffusion (extracellular to periplasm)
   N,N'-diacetylchitobiose [extracellular space] ⇌ N,N'-diacetylchitobiose [periplasm]

25. Chloride (Cl-1) transport via diffusion (extracellular to periplasm)
   Chloride [extracellular space] ⇌ Chloride [periplasm]
   Genes: WP_012669759.1 or WP_209283458.1

26. CO2 transport via diffusion (extracellular to periplasm)
   CO2 [extracellular space] ⇌ CO2 [periplasm]
   Genes: WP_012669759.1 or WP_209283458.1

27. Cobalt (Co+2) transport via diffusion (extracellular to periplasm)
   Co2+ [extracellular space] ⇌ Co2+ [periplasm]
   Genes: WP_012669759.1 or WP_209283458.1

28. L-carnitine transport via diffusion (extracellular to periplasm)
   L-Carnitine [extracellular space] ⇌ L-Carnitine [periplasm]

29. Copper (Cu+2) transport via diffusion (extracellular to periplasm)
   Cu2+ [extracellular space] ⇌ Cu2+ [periplasm]
   Genes: WP_012669759.1 or WP_209283458.1

30. Copper (Cu+1) transport via diffusion (extracellular to periplasm)
   Cu+ [extracellular space] ⇌ Cu+ [periplasm]
   Genes: WP_012669759.1 or WP_209283458.1

31. Cytidine transport via diffusion (extracellular to periplasm)
   Cytidine [extracellular space] ⇌ Cytidine [periplasm]

32. D-Alanine transport via diffusion (extracellular to periplasm)
   D-Alanine [extracellular space] ⇌ D-Alanine [periplasm]

33. D-arabinose transport via diffusion (extracellular to periplasm)
   D Arabinose [extracellular space] ⇌ D Arabinose [periplasm]
   Genes: WP_020063905.1

34. Decanoate transport via diffusion (extracellular to periplasm)
   Decanoate (n-C10:0) [extracellular space] ⇌ Decanoate (n-C10:0) [periplasm]

35. Ethanesulfonate transport via diffusion (extracellular to periplasm)
   Ethanesulfonate [extracellular space] ⇌ Ethanesulfonate [periplasm]
   Genes: WP_012669759.1 or WP_209283458.1

36. Ethanol transport via diffusion (extracellular to periplasm)
   Ethanol [extracellular space] ⇌ Ethanol [periplasm]
   Genes: WP_012669759.1 or WP_209283458.1

37. Formaldehyde transport via diffusion (extracellular to periplasm)
   Formaldehyde [extracellular space] ⇌ Formaldehyde [periplasm]

38. Iron (II) transport via diffusion (extracellular to periplasm)
   Fe2+ [extracellular space] ⇌ Fe2+ [periplasm]
   Genes: WP_012669759.1 or WP_209283458.1

39. Iron (III) transport via diffusion (extracellular to periplasm)
   Fe3+ [extracellular space] ⇌ Fe3+ [periplasm]
   Genes: WP_012669759.1 or WP_209283458.1

40. Formate transport via diffusion (extracellular to periplasm)
   Formate [extracellular space] ⇌ Formate [periplasm]
   Genes: WP_012669759.1 or WP_209283458.1

41. Fumarate transport via diffusion (extracellular to periplasm)
   Fumarate [extracellular space] ⇌ Fumarate [periplasm]

42. D-galactose 1-phosphate transport via diffusion (extracellular to periplasm)
   Alpha-D-Galactose 1-phosphate [extracellular space] ⇌ Alpha-D-Galactose 1-phosphate [periplasm]

43. L-galactonate transport via diffusion (extracellular to periplasm)
   L-Galactonate [extracellular space] ⇌ L-Galactonate [periplasm]

44. D-galacturonate transport via diffusion (extracellular to periplasm)
   D-Galacturonate [extracellular space] ⇌ D-Galacturonate [periplasm]
   Genes: WP_012669759.1 or WP_209283458.1

45. D-glucosamine transport via diffusion (extracellular to periplasm)
   D-Glucosamine [extracellular space] ⇌ D-Glucosamine [periplasm]

46. Gamma-butyrobetaine transport via diffusion (extracellular to periplasm)
   Gamma-butyrobetaine [extracellular space] ⇌ Gamma-butyrobetaine [periplasm]

47. D-gluconate transport via diffusion (extracellular to periplasm)
   D-Gluconate [extracellular space] ⇌ D-Gluconate [periplasm]

48. D-glucuronat transport via diffusion (extracellular to periplasm)
   D-Glucuronate [extracellular space] ⇌ D-Glucuronate [periplasm]
   Genes: WP_012669759.1 or WP_209283458.1

49. L-glutamine transport via diffusion (extracellular to periplasm)
   L-Glutamine [extracellular space] ⇌ L-Glutamine [periplasm]

50. L-glutamate transport via diffusion (extracellular to periplasm)
   L-Glutamate [extracellular space] ⇌ L-Glutamate [periplasm]

51. Glycerol transport via diffusion (extracellular to periplasm)
   Glycerol [extracellular space] ⇌ Glycerol [periplasm]
   Genes: WP_012669759.1 or WP_209283458.1

52. Glycine transport via diffusion (extracellular to periplasm)
   Glycine [extracellular space] ⇌ Glycine [periplasm]

53. Guanosine transport via diffusion (extracellular to periplasm)
   Guanosine [extracellular space] ⇌ Guanosine [periplasm]

54. H2O transport via diffusion (extracellular to periplasm)
   H2O [extracellular space] ⇌ H2O [periplasm]
   Genes: WP_012669759.1 or WP_209283458.1 (can also be spontaneous)

55. Hydrogen transport via diffusion (extracellular to periplasm)
   H2 [extracellular space] ⇌ H2 [periplasm]
   Genes: WP_012669759.1 or WP_209283458.1

56. L-histidine transport via diffusion (extracellular to periplasm)
   L-Histidine [extracellular space] ⇌ L-Histidine [periplasm]

57. Proton transport via diffusion (extracellular to periplasm)
   H+ [extracellular space] ⇌ H+ [periplasm]
   Genes: WP_012669759.1 or WP_209283458.1

58. Hypoxanthine transport via diffusion (extracellular to periplasm)
   Hypoxanthine [extracellular space] ⇌ Hypoxanthine [periplasm]
   Genes: WP_012669759.1 or WP_209283458.1

59. L-isoleucine transport via diffusion (extracellular to periplasm)
   L-Isoleucine [extracellular space] ⇌ L-Isoleucine [periplasm]
   Genes: WP_012669759.1 or WP_209283458.1

60. Isethionate transport via diffusion (extracellular to periplasm)
   Isethionic acid [extracellular space] ⇌ Isethionic acid [periplasm]
   Genes: WP_012669759.1 or WP_209283458.1

61. Potassium transport via diffusion (extracellular to periplasm)
   Potassium [extracellular space] ⇌ Potassium [periplasm]
   Genes: WP_012669759.1 or WP_209283458.1

62. L-leucine transport via diffusion (extracellular to periplasm)
   L-Leucine [extracellular space] ⇌ L-Leucine [periplasm]
   Genes: WP_012669759.1 or WP_209283458.1

63. L-lysine transport via diffusion (extracellular to periplasm)
   L-Lysine [extracellular space] ⇌ L-Lysine [periplasm]
   Genes: WP_012669759.1 or WP_209283458.1

64. D-mannose transport via diffusion (extracellular to periplasm)
   D-Mannose [extracellular space] ⇌ D-Mannose [periplasm]

65. Methanol transport via diffusion (extracellular to periplasm)
   Methanol [extracellular space] ⇌ Methanol [periplasm]
   Genes: WP_012669759.1 or WP_209283458.1

66. L-methionine transport via diffusion (extracellular to periplasm)
   L-Methionine [extracellular space] ⇌ L-Methionine [periplasm]

67. Magnesium (Mg+2) transport via diffusion (extracellular to periplasm)
   Magnesium [extracellular space] ⇌ Magnesium [periplasm]
   Genes: WP_012669759.1 or WP_209283458.1

68. Mannitol transport via diffusion (extracellular to periplasm)
   D-Mannitol [extracellular space] ⇌ D-Mannitol [periplasm]

69. Manganese (Mn+2) transport via diffusion (extracellular to periplasm)
   Mn2+ [extracellular space] ⇌ Mn2+ [periplasm]
   Genes: WP_012669759.1 or WP_209283458.1

70. Molybdate transport via diffusion (extracellular to periplasm)
   Molybdate [extracellular space] ⇌ Molybdate [periplasm]
   Genes: WP_012669759.1 or WP_209283458.1

71. Methanesulfonate transport via diffusion (extracellular to periplasm)
   Methanesulfonate [extracellular space] ⇌ Methanesulfonate [periplasm]
   Genes: WP_012669759.1 or WP_209283458.1

72. Nitrious oxide transport via diffusion (extracellular to periplasm)
   Nitrous oxide [extracellular space] ⇌ Nitrous oxide [periplasm]

73. Sodium transport via diffusion (extracellular to periplasm)
   Sodium [extracellular space] ⇌ Sodium [periplasm]
   Genes: WP_012669759.1 or WP_209283458.1

74. Ammonia transport via diffusion (extracellular to periplasm)
   Ammonium [extracellular space] ⇌ Ammonium [periplasm]
   Genes: WP_012669759.1 or WP_209283458.1 (can also be spontaneous)

75. Nickel transport via diffusion (extracellular to periplasm)
   Nickel [extracellular space] ⇌ Nickel [periplasm]
   Genes: WP_012669759.1 or WP_209283458.1

76. NMN transport via diffusion (extracellular to periplasm)
   NMN [extracellular space] ⇌ NMN [periplasm]

77. Nitrite transport via diffusion (extracellular to periplasm)
   Nitrite [extracellular space] ⇌ Nitrite [periplasm]
   Genes: WP_012669759.1 or WP_209283458.1

78. Nitrate transport via diffusion (extracellular to periplasm)
   Nitrate [extracellular space] ⇌ Nitrate [periplasm]
   Genes: WP_012669759.1 or WP_209283458.1

79. Octanoate transport via diffusion (extracellular to periplasm)
   Octanoate (n-C8:0) [extracellular space] ⇌ Octanoate (n-C8:0) [periplasm]

80. Ornithine transport via diffusion (extracellular to periplasm)
   Ornithine [extracellular space] ⇌ Ornithine [periplasm]

81. Phosphoenolpyruvate transport via diffusion extracellular to periplasm
   Phosphoenolpyruvate [extracellular space] ⇌ Phosphoenolpyruvate [periplasm]

82. Phosphate transport via diffusion (extracellular to periplasm)
   Phosphate [extracellular space] ⇌ Phosphate [periplasm]
   Genes: WP_012669759.1 or WP_209283458.1

83. Propionate transport via diffusion
   Propionate (n-C3:0) [extracellular space] ⇌ Propionate (n-C3:0) [periplasm]
   Genes: WP_012669759.1 or WP_209283458.1

84. L-Prolinylglycine transport via diffusion (extracellular to periplasm)
   L-Prolinylglycine [extracellular space] ⇌ L-Prolinylglycine [periplasm]

85. Pyruvate transport via diffusion (extracellular to periplasm)
   Pyruvate [extracellular space] ⇌ Pyruvate [periplasm]
   Genes: WP_012669759.1 or WP_209283458.1

86. Raffinose transport transport via diffusion extracellular to periplasm
   Raffinose [extracellular space] ⇌ Raffinose [periplasm]
   Genes: WP_020063905.1

87. Ribose transport via diffusion (extracellular to periplasm)
   D-Ribose [extracellular space] ⇌ D-Ribose [periplasm]

88. Salicin transport transport via diffusion extracellular to periplasm
   Salicin [extracellular space] ⇌ Salicin [periplasm]
   Genes: WP_020063905.1

89. L-serine transport via diffusion (extracellular to periplasm)
   L-Serine [extracellular space] ⇌ L-Serine [periplasm]

90. Sulfite transport via diffusion (extracellular to periplasm)
   Sulfite [extracellular space] ⇌ Sulfite [periplasm]
   Genes: WP_012669759.1 or WP_209283458.1

91. Sulfate transport via diffusion (extracellular to periplasm)
   Sulfate [extracellular space] ⇌ Sulfate [periplasm]
   Genes: WP_012669759.1 or WP_209283458.1

92. Succinate transport via diffusion (extracellular to periplasm)
   Succinate [extracellular space] ⇌ Succinate [periplasm]

93. Sucrose transport transport via diffusion (extracellular to periplasm)
   Sucrose [extracellular space] ⇌ Sucrose [periplasm]

94. Sulfoaceate transport via diffusion (extracellular to periplasm)
   Sulfoacetate [extracellular space] ⇌ Sulfoacetate [periplasm]
   Genes: WP_012669759.1 or WP_209283458.1

95. Taurine transport via diffusion (extracellular to periplasm)
   Taurine [extracellular space] ⇌ Taurine [periplasm]
   Genes: WP_012669759.1 or WP_209283458.1

96. Tetrathionate transport via diffusion extracellular to periplasm
   Tetrathionate [extracellular space] ⇌ Tetrathionate [periplasm]

97. Trehalose transport via diffusion (extracellular to periplasm)
   Trehalose [extracellular space] ⇌ Trehalose [periplasm]

98. Thiosulfate transport via diffusion (extracellular to periplasm)
   Thiosulfate [extracellular space] ⇌ Thiosulfate [periplasm]
   Genes: WP_012669759.1 or WP_209283458.1

99. UDPglucose transport via diffusion (extracellular to periplasm)
   UDPglucose [extracellular space] ⇌ UDPglucose [periplasm]

100. L-valine transport via diffusion (extracellular to periplasm)
   L-Valine [extracellular space] ⇌ L-Valine [periplasm]
   Genes: WP_012669759.1 or WP_209283458.1

101. D-xylose transport via diffusion (extracellular to periplasm)
   D-Xylose [extracellular space] ⇌ D-Xylose [periplasm]

102. Zinc (Zn+2) transport via diffusion (extracellular to periplasm)
   Zinc [extracellular space] ⇌ Zinc [periplasm]
   Genes: WP_012669759.1 or WP_209283458.1